One subsystem of R_torques (behzadk/ParaGEM), a genome-scale metabolic model of an organism or community that the file does not name: 24 reactions and 8 genes.
The model file names no subsystems; reactions are grouped by the subsystem or pathway that their identifiers have in BiGG, VMH, KEGG or MetaCyc, so a group may be only a fragment of its pathway.

1. Acetaldehyde reversible transport
   Acetaldehyde [extracellular space] <=> Acetaldehyde [cytosol]
   Genes: none (spontaneous)

2. Acetate reversible transport via proton symport
   Acetate [extracellular space] + H+ [extracellular space] <=> Acetate [cytosol] + H+ [cytosol]

3. L alanine reversible transport via proton symport
   L-Alanine [extracellular space] + H+ [extracellular space] <=> L-Alanine [cytosol] + H+ [cytosol]
   Genes: EDK23850_1

4. Alanine-Sodium symporter
   L-Alanine [extracellular space] + Sodium [extracellular space] => L-Alanine [cytosol] + Sodium [cytosol]
   Genes: EDK25460_1

5. L-asparate transport via proton symport (3 H)
   L-Aspartate [extracellular space] + 3 H+ [extracellular space] => L-Aspartate [cytosol] + 3 H+ [cytosol]
   Genes: EDK24163_1

6. Benzoate transport (diffusion)
   Benzoate [extracellular space] <=> Benzoate [cytosol]
   Genes: none (spontaneous)

7. Lysine/Cadaverine antiporter
   1,5-Diaminopentane [cytosol] + H+ [extracellular space] + L-Lysine [extracellular space] => H+ [cytosol] + L-Lysine [cytosol] + 1,5-Diaminopentane [extracellular space]

8. CO2 transporter via diffusion
   CO2 [extracellular space] <=> CO2 [cytosol]
   Genes: none (spontaneous)

9. CO transporter via diffusion
   Carbon monoxide [cytosol] <=> Carbon monoxide [extracellular space]

10. Deoxycytidine transport in via proton symport
   Deoxycytidine [extracellular space] + H+ [extracellular space] => Deoxycytidine [cytosol] + H+ [cytosol]

11. Fumarate transport via proton symport (3 H)
   Fumarate [extracellular space] + 3 H+ [extracellular space] => Fumarate [cytosol] + 3 H+ [cytosol]
   Genes: EDK24163_1

12. Glycolate transport via proton symport, reversible
   Glycolate [extracellular space] + H+ [extracellular space] <=> Glycolate [cytosol] + H+ [cytosol]

13. H2O transport via diffusion
   H2O [extracellular space] <=> H2O [cytosol]
   Genes: none (spontaneous)

14. H2St
   Hydrogen sulfide [extracellular space] <=> Hydrogen sulfide [cytosol]
   Genes: none (spontaneous)

15. Potassium reversible transport  via proton symport
   H+ [extracellular space] + Potassium [extracellular space] => H+ [cytosol] + Potassium [cytosol]
   Genes: EDK23618_1 or (EDK23617_1 and EDK23618_1)

16. Malate transport via proton symport (3 H)
   3 H+ [extracellular space] + L-Malate [extracellular space] => 3 H+ [cytosol] + L-Malate [cytosol]
   Genes: EDK24163_1

17. Nicotinic acid transport
   Nicotinate [extracellular space] => Nicotinate [cytosol]

18. Sodium proton antiporter  HNA is 11
   Sodium [cytosol] + H+ [extracellular space] => H+ [cytosol] + Sodium [extracellular space]
   Genes: EDK23994_1

19. Ammonia reversible transport
   Ammonium [extracellular space] <=> Ammonium [cytosol]
   Genes: EDK25266_1 (can also be spontaneous)

20. NO transport (diffusion)
   Nitric oxide [extracellular space] <=> Nitric oxide [cytosol]

21. L proline reversible transport via proton symport
   H+ [extracellular space] + L-Proline [extracellular space] <=> H+ [cytosol] + L-Proline [cytosol]
   Genes: EDK23209_1

22. Na+/Proline-L symporter
   Sodium [extracellular space] + L-Proline [extracellular space] => Sodium [cytosol] + L-Proline [cytosol]
   Genes: EDK23209_1

23. Putrescine/ornithine antiporter
   Ornithine [cytosol] + Putrescine [extracellular space] <=> Putrescine [cytosol] + Ornithine [extracellular space]

24. Succintate transport via proton symport (3 H)
   3 H+ [extracellular space] + Succinate [extracellular space] => 3 H+ [cytosol] + Succinate [cytosol]
   Genes: EDK24163_1

Genes: EDK23850_1, EDK25460_1, EDK24163_1, EDK23618_1, EDK23617_1, EDK23994_1, EDK25266_1, EDK23209_1

Subsystem: Transport, extracellular